A KEGG organism pathway
Organism: Geobacter sulfurreducens PCA (Prokaryotes > Bacteria > Thermodesulfobacteriota > Geobacter) (part 4 of 6)
Projected from a reference pathway through KEGG orthologs, so not all of it need apply to this organism.

Reaction sequence 56
3) 2-Dehydropantoate <=> (R)-Pantoate. (R)-Pantoate + NADP+ <=> 2-Dehydropantoate + NADPH + H+ (R02472, EC 1.1.1.169). Catalysed by 2-dehydropantoate 2-reductase: panE (GSU2683).
4) New starting compound: L-Aspartate <=> beta-Alanine. L-Aspartate <=> beta-Alanine + CO2 (R00489, EC 4.1.1.15). Catalysed by glutamate decarboxylase: GSU1707.
5) (R)-Pantoate + beta-Alanine <=> Pantothenate. ATP + (R)-Pantoate + beta-Alanine <=> AMP + Diphosphate + Pantothenate (R02473, EC 6.3.2.1). Catalysed by pantoate--beta-alanine ligase: panC (GSU1706).

Reaction sequence 57 (genes listed for only part of it)
1) CO2 <=> CO. CO + H2O + 2 Oxidized ferredoxin <=> CO2 + 2 Reduced ferredoxin + 2 H+ (R07157, EC 1.2.7.4). Catalysed by anaerobic carbon-monoxide dehydrogenase iron sulfur subunit: GSU1238, cooF (GSU2096); anaerobic carbon-monoxide dehydrogenase catalytic subunit: cooS (GSU2098).
2) From the substrate of step 1: CO2 <=> Formate. Formate + NADP+ <=> CO2 + NADPH + H+ (R00134, EC 1.17.1.10). Catalysed by formate dehydrogenase (NADP+) alpha subunit: sfrA (GSU0509); formate dehydrogenase (NADP+) beta subunit: sfrB (GSU0510).
3) Formate + Tetrahydrofolate <=> 10-Formyltetrahydrofolate. Reaction R00943. No gene is listed for this step.
4) 10-Formyltetrahydrofolate <=> 5,10-Methenyltetrahydrofolate. 5,10-Methenyltetrahydrofolate + H2O <=> 10-Formyltetrahydrofolate + H+ (R01655, EC 3.5.4.9). Catalysed by methylenetetrahydrofolate dehydrogenase (NADP+) / methenyltetrahydrofolate cyclohydrolase: folD-1 (GSU0215), folD-2 (GSU0862).
5) 5,10-Methenyltetrahydrofolate <=> 5,10-Methylenetetrahydrofolate. 5,10-Methylenetetrahydrofolate + NADP+ <=> 5,10-Methenyltetrahydrofolate + NADPH (R01220, EC 1.5.1.5). Catalysed by methylenetetrahydrofolate dehydrogenase (NADP+) / methenyltetrahydrofolate cyclohydrolase: folD-1, folD-2.
6) 5,10-Methylenetetrahydrofolate <=> 5-Methyltetrahydrofolate. 5-Methyltetrahydrofolate + NAD+ <=> 5,10-Methylenetetrahydrofolate + NADH + H+ (R07168, EC 1.5.1.54). Catalysed by methylenetetrahydrofolate reductase (NADH): metF-1 (GSU0860); methionine synthase / methylenetetrahydrofolate reductase (NADH): metF-2.
7) CO + 5-Methyltetrahydrofolate => Tetrahydrofolate + Acetyl-CoA. Reaction R02289 then R08433 or R10243. No gene is listed for this step.

Reaction sequence 58 (genes listed for only part of it)
1) Sedoheptulose 7-phosphate <=> D-glycero-beta-D-manno-Heptose 7-phosphate (R05645, EC 5.3.1.28). Catalysed by D-sedoheptulose 7-phosphate isomerase: gmhA (GSU2087).
2) D-glycero-beta-D-manno-Heptose 7-phosphate <=> D-glycero-beta-D-manno-Heptose 1,7-bisphosphate. ATP + D-glycero-beta-D-manno-Heptose 7-phosphate <=> ADP + D-glycero-beta-D-manno-Heptose 1,7-bisphosphate (R05646, EC 2.7.1.167). Catalysed by D-beta-D-heptose 7-phosphate kinase / D-beta-D-heptose 1-phosphate adenosyltransferase: hldE (GSU2085).
3) D-glycero-beta-D-manno-Heptose 1,7-bisphosphate <=> D-glycero-beta-D-manno-Heptose 1-phosphate. D-glycero-beta-D-manno-Heptose 1,7-bisphosphate + H2O <=> D-glycero-beta-D-manno-Heptose 1-phosphate + Orthophosphate (R05647, EC 3.1.3.82). Catalysed by D-glycero-D-manno-heptose 1,7-bisphosphate phosphatase: gmhB (GSU2084).
4) D-glycero-beta-D-manno-Heptose 1-phosphate <=> ADP-D-glycero-beta-D-manno-heptose. ATP + D-glycero-beta-D-manno-Heptose 1-phosphate <=> Diphosphate + ADP-D-glycero-beta-D-manno-heptose (R05644, EC 2.7.7.70). Catalysed by D-beta-D-heptose 7-phosphate kinase / D-beta-D-heptose 1-phosphate adenosyltransferase: hldE.
5) ADP-D-glycero-beta-D-manno-heptose <=> ADP-L-glycero-beta-D-manno-heptose. Reaction R05176. No gene is listed for this step.

Reaction sequence 59 (genes listed for only part of it)
1) GTP <=> (8S)-3',8-Cyclo-7,8-dihydroguanosine 5'-triphosphate. GTP + S-Adenosyl-L-methionine + Reduced acceptor <=> (8S)-3',8-Cyclo-7,8-dihydroguanosine 5'-triphosphate + 5'-Deoxyadenosine + L-Methionine + Acceptor (R09394, EC 4.1.99.22). Catalysed by GTP 3',8-cyclase: moaA (GSU3146).
2) (8S)-3',8-Cyclo-7,8-dihydroguanosine 5'-triphosphate <=> Precursor Z. (8S)-3',8-Cyclo-7,8-dihydroguanosine 5'-triphosphate + H2O <=> Precursor Z + Diphosphate (R11372, EC 4.6.1.17). Catalysed by cyclic pyranopterin monophosphate synthase: moaC (GSU2704).
3) Precursor Z <=> Molybdopterin. Precursor Z + 2 Thiocarboxy-[sulfur-carrier protein] <=> Molybdopterin + 2 Sulfur-carrier protein (R09395, EC 2.8.1.12). Catalysed by molybdopterin synthase catalytic subunit: moaE (GSU2699).
4) Molybdopterin <=> Adenylated molybdopterin. Reaction R09726. No gene is listed for this step.
5) Adenylated molybdopterin <=> Molybdoenzyme molybdenum cofactor. Adenylated molybdopterin + Molybdate <=> Molybdoenzyme molybdenum cofactor + AMP + H2O (R09735, EC 2.10.1.1). Catalysed by molybdopterin molybdotransferase: moeA (GSU2703).

Reaction sequence 60 (genes listed for only part of it)
1) AMP <=> IMP. Reaction R00181. No gene is listed for this step.
2) IMP <=> Inosine. IMP + H2O <=> Inosine + Orthophosphate (R01126, EC 3.1.3.5, 3.1.3.-). Catalysed by 5'/3'-nucleotidase: surE (GSU1523); GMP/IMP 5'-nucleotidase: GSU1694.
3) From the substrate of step 1: AMP <=> Adenosine. AMP + H2O <=> Adenosine + Orthophosphate (R00183, EC 3.1.3.5). Catalysed by 5'/3'-nucleotidase: surE.
4) Adenosine <=> Inosine. Adenosine + H2O <=> Inosine + Ammonia (R01560, EC 3.5.4.4). Catalysed by purine-nucleoside/S-methyl-5'-thioadenosine phosphorylase / adenosine deaminase: GSU0083.
5) Inosine <=> Hypoxanthine. Inosine + Orthophosphate <=> Hypoxanthine + alpha-D-Ribose 1-phosphate (R01863, EC 2.4.2.1). Catalysed by purine-nucleoside/S-methyl-5'-thioadenosine phosphorylase / adenosine deaminase: GSU0083; purine/pyrimidine-nucleoside phosphorylase: GSU1328.
6) Hypoxanthine <=> Xanthine. Reaction R01768 or R01769. No gene is listed for this step.
7) Xanthine <=> Urate. Reaction R02103 or R02107. No gene is listed for this step.

Reaction sequence 61
1) Chorismate <=> Prephenate (R01715, EC 5.4.99.5). Catalysed by chorismate mutase: GSU1828; chorismate mutase / prephenate dehydratase: pheA (GSU2608).
2) Prephenate <=> Phenylpyruvate. Prephenate <=> Phenylpyruvate + H2O + CO2 (R01373, EC 4.2.1.51). Catalysed by chorismate mutase / prephenate dehydratase: pheA.
3) Phenylpyruvate <=> L-Phenylalanine. L-Phenylalanine + 2-Oxoglutarate <=> Phenylpyruvate + L-Glutamate (R00694, EC 2.6.1.1, 2.6.1.9). Catalysed by aspartate aminotransferase: GSU1242; histidinol-phosphate aminotransferase: hisC; aspartate aminotransferase: GSU1061.

Reaction sequence 62
1) Chorismate <=> Prephenate. Reaction R01715 (GSU1828, pheA), as in step 1 of reaction sequence 61.
2) Prephenate <=> 3-(4-Hydroxyphenyl)pyruvate. Prephenate + NAD+ <=> 3-(4-Hydroxyphenyl)pyruvate + CO2 + NADH + H+ (R01728, EC 1.3.1.12). Catalysed by prephenate dehydrogenase: tyrA (GSU2607).
3) 3-(4-Hydroxyphenyl)pyruvate <=> L-Tyrosine. L-Tyrosine + 2-Oxoglutarate <=> 3-(4-Hydroxyphenyl)pyruvate + L-Glutamate (R00734, EC 2.6.1.1, 2.6.1.9). Catalysed by aspartate aminotransferase: GSU1242; histidinol-phosphate aminotransferase: hisC; aspartate aminotransferase: GSU1061.

Reaction sequence 63
1) Dimethylallyl diphosphate + Isopentenyl diphosphate <=> Geranyl diphosphate. Dimethylallyl diphosphate + Isopentenyl diphosphate <=> Diphosphate + Geranyl diphosphate (R01658, EC 2.5.1.1). Catalysed by geranylgeranyl diphosphate synthase, type II: GSU1765.
2) Geranyl diphosphate + Isopentenyl diphosphate <=> trans,trans-Farnesyl diphosphate. Geranyl diphosphate + Isopentenyl diphosphate <=> Diphosphate + trans,trans-Farnesyl diphosphate (R02003, EC 2.5.1.10). Catalysed by geranylgeranyl diphosphate synthase, type II: GSU1765.
3) trans,trans-Farnesyl diphosphate + Isopentenyl diphosphate <=> Geranylgeranyl diphosphate. trans,trans-Farnesyl diphosphate + Isopentenyl diphosphate <=> Diphosphate + Geranylgeranyl diphosphate (R02061, EC 2.5.1.29). Catalysed by geranylgeranyl diphosphate synthase, type II: GSU1765.

Reaction sequence 64 (genes listed for only part of it)
1) L-Methionine <=> S-Adenosyl-L-methionine. Orthophosphate + Diphosphate + S-Adenosyl-L-methionine <=> ATP + L-Methionine + H2O (R00177, EC 2.5.1.6). Catalysed by S-adenosylmethionine synthetase: metK-2 (GSU0918), metK-1 (GSU1880).
2) S-Adenosyl-L-methionine <=> S-Adenosyl-L-homocysteine. S-Adenosyl-L-methionine + DNA cytosine <=> S-Adenosyl-L-homocysteine + 5-Methylcytosine in DNA (R04858, EC 2.1.1.37). Catalysed by DNA (cytosine-5)-methyltransferase 1: GSU0227.
3) S-Adenosyl-L-homocysteine <=> L-Homocysteine. S-Adenosyl-L-homocysteine + H2O <=> Adenosine + L-Homocysteine (R00192, EC 3.13.2.1). Catalysed by adenosylhomocysteinase: ahcY (GSU1875).
4) L-Serine + L-Homocysteine <=> L-Cystathionine. Reaction R01290. No gene is listed for this step.

Reaction sequence 65 (genes listed for only part of it)
1) Pimeloyl-[acyl-carrier protein] <=> 8-Amino-7-oxononanoate. Reaction R10124. No gene is listed for this step.
2) New starting compound: Pimeloyl-CoA <=> 8-Amino-7-oxononanoate. Reaction R03210. No gene is listed for this step.
3) 8-Amino-7-oxononanoate <=> 7,8-Diaminononanoate. S-Adenosyl-L-methionine + 8-Amino-7-oxononanoate <=> S-Adenosyl-4-methylthio-2-oxobutanoate + 7,8-Diaminononanoate (R03231, EC 2.6.1.62). Catalysed by adenosylmethionine---8-amino-7-oxononanoate aminotransferase: bioA (GSU1582).
4) 7,8-Diaminononanoate <=> Dethiobiotin. ATP + 7,8-Diaminononanoate + CO2 <=> ADP + Orthophosphate + Dethiobiotin (R03182, EC 6.3.3.3). Catalysed by dethiobiotin synthetase: bioD (GSU1583).
5) Dethiobiotin <=> Biotin. Dethiobiotin + Sulfur donor + 2 S-Adenosyl-L-methionine + 2 e- + 2 H+ <=> Biotin + 2 L-Methionine + 2 5'-Deoxyadenosine (R01078, EC 2.8.1.6). Catalysed by biotin synthase: bioB (GSU1584).

Reaction sequence 66 (genes listed for only part of it)
1) Pyruvate <=> (R)-2-Methylmalate. Reaction R07399. No gene is listed for this step.
2) (R)-2-Methylmalate <=> 2-Methylmaleate. (R)-2-Methylmalate <=> 2-Methylmaleate + H2O (R03896, EC 4.2.1.35). Catalysed by 3-isopropylmalate/(R)-2-methylmalate dehydratase large subunit: leuC; 3-isopropylmalate/(R)-2-methylmalate dehydratase small subunit: leuD.
3) 2-Methylmaleate <=> D-erythro-3-Methylmalate. 2-Methylmaleate + H2O <=> D-erythro-3-Methylmalate (R03898, EC 4.2.1.35). Catalysed by 3-isopropylmalate/(R)-2-methylmalate dehydratase large subunit: leuC; 3-isopropylmalate/(R)-2-methylmalate dehydratase small subunit: leuD.
4) D-erythro-3-Methylmalate <=> 2-Oxobutanoate. 2-Oxobutanoate + CO2 + NADH + H+ <=> D-erythro-3-Methylmalate + NAD+ (R00994, EC 1.1.1.85). Catalysed by 3-isopropylmalate dehydrogenase: leuB.

Reaction sequence 67 (genes listed for only part of it)
1) D-Glucose 1-phosphate <=> ADP-glucose. Reaction R00948. No gene is listed for this step.
2) ADP-glucose <=> Amylose. ADP-glucose + Amylose <=> ADP + Amylose (R02421, EC 2.4.1.21). Catalysed by starch synthase: glgA-1 (GSU1023), glgA-2 (GSU3257).
3) Amylose <=> Starch. Reaction R02110. No gene is listed for this step.
4) Starch <=> Maltodextrin. Reaction R11261. No gene is listed for this step.
5) Maltodextrin <=> 1-alpha-D-[(1->4)-alpha-D-Glucosyl](n-1)-alpha-D-glucopyranoside (R01824, EC 5.4.99.15). Catalysed by (1->4)-alpha-D-glucan 1-alpha-D-glucosylmutase: GSU2360.
6) 1-alpha-D-[(1->4)-alpha-D-Glucosyl](n-1)-alpha-D-glucopyranoside <=> alpha,alpha-Trehalose. 1-alpha-D-[(1->4)-alpha-D-Glucosyl](n-1)-alpha-D-glucopyranoside + H2O <=> alpha,alpha-Trehalose + Maltodextrin (R11256, EC 3.2.1.141). Catalysed by maltooligosyltrehalose trehalohydrolase: treZ (GSU2358).

Reaction sequence 68 (genes listed for only part of it)
1) 5-(2-Hydroxyethyl)-4-methylthiazole <=> 4-Methyl-5-(2-phosphooxyethyl)thiazole. Reaction R04448. No gene is listed for this step.
2) New starting compound: 4-Amino-5-hydroxymethyl-2-methylpyrimidine <=> 4-Amino-2-methyl-5-(phosphooxymethyl)pyrimidine. ATP + 4-Amino-5-hydroxymethyl-2-methylpyrimidine <=> ADP + 4-Amino-2-methyl-5-(phosphooxymethyl)pyrimidine (R03471, EC 2.7.1.49). Catalysed by hydroxymethylpyrimidine kinase / phosphomethylpyrimidine kinase / thiamine-phosphate diphosphorylase: thiE_thiD.
3) 4-Amino-2-methyl-5-(phosphooxymethyl)pyrimidine <=> 4-Amino-5-hydroxymethyl-2-methylpyrimidine diphosphate. Reaction R04509 (thiE_thiD), as in step 7 of reaction sequence 55.
4) 4-Amino-5-hydroxymethyl-2-methylpyrimidine diphosphate + 4-Methyl-5-(2-phosphooxyethyl)thiazole <=> Thiamin monophosphate. 4-Amino-5-hydroxymethyl-2-methylpyrimidine diphosphate + 4-Methyl-5-(2-phosphooxyethyl)thiazole <=> Diphosphate + Thiamin monophosphate (R03223, EC 2.5.1.3). Catalysed by thiamine-phosphate pyrophosphorylase: tenI; hydroxymethylpyrimidine kinase / phosphomethylpyrimidine kinase / thiamine-phosphate diphosphorylase: thiE_thiD.

Reaction sequence 69 (genes listed for only part of it)
1) L-Arginine <=> Agmatine. L-Arginine <=> Agmatine + CO2 (R00566, EC 4.1.1.19). Catalysed by arginine decarboxylase: speA (GSU2537).
2) Agmatine <=> Putrescine. Reaction R01157. No gene is listed for this step.
3) New starting compound: S-Adenosyl-L-methionine <=> S-Adenosylmethioninamine. Reaction R00178. No gene is listed for this step.
4) S-Adenosylmethioninamine + Putrescine <=> Spermidine. S-Adenosylmethioninamine + Putrescine <=> 5'-Methylthioadenosine + Spermidine (R01920, EC 2.5.1.16). Catalysed by spermidine synthase: GSU2502.

Reaction sequence 70 (genes listed for only part of it)
1) Propanoyl-CoA <=> (S)-Methylmalonyl-CoA. Reaction R01859. No gene is listed for this step.
2) (S)-Methylmalonyl-CoA <=> (R)-Methylmalonyl-CoA. (R)-Methylmalonyl-CoA <=> (S)-Methylmalonyl-CoA (R02765, EC 5.1.99.1). Catalysed by methylmalonyl-CoA/ethylmalonyl-CoA epimerase: mceE (GSU3303).
3) (R)-Methylmalonyl-CoA <=> Succinyl-CoA (R00833, EC 5.4.99.2). Catalysed by methylmalonyl-CoA mutase, N-terminal domain: GSU3302; methylmalonyl-CoA mutase, C-terminal domain: GSU1578.

Reaction sequence 71 (genes listed for only part of it)
1) UDP-N-acetyl-alpha-D-glucosamine <=> UDP-2-acetamido-2,6-dideoxy-beta-L-arabino-hexos-4-ulose. UDP-N-acetyl-alpha-D-glucosamine <=> UDP-2-acetamido-2,6-dideoxy-beta-L-arabino-hexos-4-ulose + H2O (R09697, EC 4.2.1.115). Catalysed by UDP-N-acetylglucosamine 4,6-dehydratase: wbjB (GSU2246).
2) UDP-2-acetamido-2,6-dideoxy-beta-L-arabino-hexos-4-ulose <=> UDP-2-acetamido-2,6-dideoxy-beta-L-lyxo-4-hexulose. Reaction R12553. No gene is listed for this step.
3) UDP-2-acetamido-2,6-dideoxy-beta-L-lyxo-4-hexulose <=> UDP-2-acetamido-2,6-dideoxy-beta-L-talose. Reaction R12552. No gene is listed for this step.
4) UDP-2-acetamido-2,6-dideoxy-beta-L-talose <=> UDP-N-acetyl-beta-L-fucosamine (R10676, EC 5.1.3.28). Catalysed by UDP-N-acetyl-L-fucosamine synthase: GSU2245.

Reaction sequence 72 (genes listed for only part of it)
1) GMP <=> Guanosine. GMP + H2O <=> Guanosine + Orthophosphate (R01227, EC 3.1.3.5, 3.1.3.-). Catalysed by 5'/3'-nucleotidase: surE; GMP/IMP 5'-nucleotidase: GSU1694.
2) Guanosine <=> Guanine. Guanosine + Orthophosphate <=> Guanine + alpha-D-Ribose 1-phosphate (R02147, EC 2.4.2.1). Catalysed by purine-nucleoside/S-methyl-5'-thioadenosine phosphorylase / adenosine deaminase: GSU0083; purine/pyrimidine-nucleoside phosphorylase: GSU1328.
3) Guanine <=> Xanthine. Reaction R01676. No gene is listed for this step.
4) Xanthine <=> Urate. Reaction R02103 or R02107. No gene is listed for this step.

Reaction sequence 73 (genes listed for only part of it)
1) Sedoheptulose 7-phosphate <=> D-glycero-alpha-D-manno-Heptose 7-phosphate (R09769, EC 5.3.1.28). Catalysed by D-sedoheptulose 7-phosphate isomerase: gmhA.
2) D-glycero-alpha-D-manno-Heptose 7-phosphate <=> D-glycero-alpha-D-manno-Heptose 1,7-bisphosphate. Reaction R09770. No gene is listed for this step.
3) D-glycero-alpha-D-manno-Heptose 1,7-bisphosphate <=> D-glycero-alpha-D-manno-Heptose 1-phosphate. D-glycero-alpha-D-manno-Heptose 1,7-bisphosphate + H2O <=> D-glycero-alpha-D-manno-Heptose 1-phosphate + Orthophosphate (R09771, EC 3.1.3.83). Catalysed by D-glycero-D-manno-heptose 1,7-bisphosphate phosphatase: gmhB.
4) D-glycero-alpha-D-manno-Heptose 1-phosphate <=> GDP-D-glycero-alpha-D-manno-heptose. Reaction R09772. No gene is listed for this step.

Reaction sequence 74 (genes listed for only part of it)
1) UDP-N-acetyl-alpha-D-glucosamine <=> UDP-N-acetyl-2-amino-2-deoxy-D-glucuronate. UDP-N-acetyl-alpha-D-glucosamine + 2 NAD+ + H2O <=> UDP-N-acetyl-2-amino-2-deoxy-D-glucuronate + 2 NADH + 2 H+ (R00421, EC 1.1.1.136). Catalysed by UDP-N-acetyl-D-glucosamine/UDP-N-acetyl-D-galactosamine dehydrogenase: capL (GSU1942).
2) UDP-N-acetyl-2-amino-2-deoxy-D-glucuronate <=> UDP-N-acetyl-D-galactosaminuronic acid. Reaction R08706. No gene is listed for this step.
3) From the substrate of step 1: UDP-N-acetyl-alpha-D-glucosamine <=> UDP-N-acetyl-D-galactosamine. Reaction R00418. No gene is listed for this step.
4) UDP-N-acetyl-D-galactosamine <=> UDP-N-acetyl-D-galactosaminuronic acid. UDP-N-acetyl-D-galactosamine + 2 NAD+ + H2O <=> UDP-N-acetyl-D-galactosaminuronic acid + 2 NADH + 2 H+ (R06894, EC 1.1.1.-). Catalysed by UDP-N-acetyl-D-glucosamine/UDP-N-acetyl-D-galactosamine dehydrogenase: capL.

Further reactions
  Crotonoyl-CoA <=> (S)-3-Hydroxybutanoyl-CoA. (S)-3-Hydroxybutanoyl-CoA <=> Crotonoyl-CoA + H2O (R03026, EC 4.2.1.150). Catalysed by short-chain-enoyl-CoA hydratase: GSU1377.
  3-Oxopropanoate <=> 3-Hydroxypropanoate. 3-Hydroxypropanoate + NADP+ <=> 3-Oxopropanoate + NADPH + H+ (R09289, EC 1.1.1.-). Catalysed by 3-hydroxy acid dehydrogenase / malonic semialdehyde reductase: GSU0197.
  Propenoyl-CoA <=> Propanoyl-CoA. Propanoyl-CoA + NADP+ <=> Propenoyl-CoA + NADPH + H+ (R00919, EC 1.3.1.-). Catalysed by acrylyl-CoA reductase (NADPH): GSU0771.
  2-Hydroxymuconate <=> gamma-Oxalocrotonate (R03966, EC 5.3.2.6). Catalysed by 4-oxalocrotonate tautomerase: GSU1550.
  2-Hydroxy-5-methyl-cis,cis-muconate <=> 2-Oxo-5-methyl-cis-muconate (R05389, EC 5.3.2.6). Catalysed by 4-oxalocrotonate tautomerase: GSU1550.
  2-Oxoglutarate + Acetyl-CoA <=> (R)-2-Hydroxybutane-1,2,4-tricarboxylate. Acetyl-CoA + H2O + 2-Oxoglutarate <=> (R)-2-Hydroxybutane-1,2,4-tricarboxylate + CoA (R00271, EC 2.3.3.14). Catalysed by homocitrate synthase NifV: nifV (GSU0937).
  (2S)-Ethylmalonyl-CoA <=> (2R)-Ethylmalonyl-CoA (R09979, EC 5.1.99.1). Catalysed by methylmalonyl-CoA/ethylmalonyl-CoA epimerase: mceE.
  2-Oxoglutarate <=> L-Glutamate. L-Glutamate + NADP+ + H2O <=> 2-Oxoglutarate + Ammonia + NADPH + H+ (R00248, EC 1.4.1.13, 1.4.1.4). Catalysed by glutamate dehydrogenase (NADP+): gdhA (GSU1305); glutamate synthase (NADPH) large chain: gltS (GSU3450); glutamate synthase (NADPH) small chain: nfnA (GSU3057).
  D-Erythrose 4-phosphate + Glycerone phosphate <=> Sedoheptulose 1,7-bisphosphate. Sedoheptulose 1,7-bisphosphate <=> Glycerone phosphate + D-Erythrose 4-phosphate (R01829, EC 4.1.2.13). Catalysed by fructose-bisphosphate aldolase, class II: GSU1193, GSU1245.
  5'-Methylthioadenosine <=> 5-Methylthio-D-ribose. 5'-Methylthioadenosine + H2O <=> Adenine + 5-Methylthio-D-ribose (R01401, EC 3.2.2.9). Catalysed by adenosylhomocysteine nucleosidase: GSU1897.
  5'-Methylthioadenosine <=> S-Methyl-5-thio-D-ribose 1-phosphate. 5'-Methylthioadenosine + Orthophosphate <=> Adenine + S-Methyl-5-thio-D-ribose 1-phosphate (R01402, EC 2.4.2.28). Catalysed by 5'-methylthioadenosine phosphorylase: mtaP (GSU1112); purine-nucleoside/S-methyl-5'-thioadenosine phosphorylase / adenosine deaminase: GSU0083.
  S-Methyl-5-thio-D-ribose 1-phosphate <=> S-Methyl-5-thio-D-ribulose 1-phosphate (R04420, EC 5.3.1.23). Catalysed by methylthioribose-1-phosphate isomerase: mtnA (GSU3379).
  trans-Anhydromevalonate 5-phosphate <=> Isopentenyl phosphate. trans-Anhydromevalonate 5-phosphate <=> Isopentenyl phosphate + CO2 (R12895, EC 4.1.1.126). Catalysed by flavin prenyltransferase: GSU0440.
  Glycine <=> L-Serine. 5,10-Methylenetetrahydrofolate + Glycine + H2O <=> Tetrahydrofolate + L-Serine (R00945, EC 2.1.2.1). Catalysed by glycine hydroxymethyltransferase: glyA (GSU1607).
  Hydroxypyruvate <=> D-Glycerate. D-Glycerate + NAD+ <=> Hydroxypyruvate + NADH + H+ (R01388, EC 1.1.1.29). Catalysed by glycerate dehydrogenase: hprA (GSU1672).
  alpha-D-Glucose 6-phosphate <=> beta-D-Glucose 6-phosphate (R02739, EC 5.3.1.9). Catalysed by glucose-6-phosphate isomerase: pgi.
  2-Phosphoglycolate <=> Glycolate. 2-Phosphoglycolate + H2O <=> Glycolate + Orthophosphate (R01334, EC 3.1.3.18). Catalysed by phosphoglycolate phosphatase: GSU2192.
  Glycolate + Oxygen <=> Glyoxylate + Hydrogen peroxide (R00475, EC 1.1.3.15). Catalysed by glycolate dehydrogenase FAD-linked subunit: glcD-2 (GSU1623), glcD-1 (GSU3296); glycolate dehydrogenase iron-sulfur subunit: glcF-2 (GSU1624), glcF-1 (GSU3297).
  Uridine <=> alpha-D-Ribose 1-phosphate. Uridine + Orthophosphate <=> Uracil + alpha-D-Ribose 1-phosphate (R01876, EC 2.4.2.2, 2.4.2.3). Catalysed by uridine phosphorylase: GSU1663; purine/pyrimidine-nucleoside phosphorylase: GSU1328.
  Demethylmenaquinol <=> Menaquinol. Demethylmenaquinol + S-Adenosyl-L-methionine <=> Menaquinol + S-Adenosyl-L-homocysteine (R09736, EC 2.1.1.163). Catalysed by demethylmenaquinone methyltransferase / 2-methoxy-6-polyprenyl-1,4-benzoquinol methylase: GSU0867.
  4-Hydroxybenzoate + all-trans-Polyprenyl diphosphate <=> 4-Hydroxy-3-polyprenylbenzoate. all-trans-Polyprenyl diphosphate + 4-Hydroxybenzoate <=> 4-Hydroxy-3-polyprenylbenzoate + Diphosphate (R05000, EC 2.5.1.39). Catalysed by 4-hydroxybenzoate polyprenyltransferase: GSU0439.
  4-Hydroxy-3-polyprenylbenzoate <=> 2-Polyprenylphenol. 2-Polyprenylphenol + CO2 <=> 4-Hydroxy-3-polyprenylbenzoate (R04985, EC 4.1.1.98). Catalysed by 4-hydroxy-3-polyprenylbenzoate decarboxylase: GSU0437, GSU2004; flavin prenyltransferase: GSU0440.
  2-Methoxy-6-all-trans-polyprenyl-1,4-benzoquinol <=> 5-Methoxy-2-methyl-3-(all-trans-polyprenyl)benzene-1,4-diol. S-Adenosyl-L-methionine + 2-Methoxy-6-all-trans-polyprenyl-1,4-benzoquinol <=> S-Adenosyl-L-homocysteine + 5-Methoxy-2-methyl-3-(all-trans-polyprenyl)benzene-1,4-diol (R09737, EC 2.1.1.201). Catalysed by demethylmenaquinone methyltransferase / 2-methoxy-6-polyprenyl-1,4-benzoquinol methylase: GSU0867.
  N-Succinyl-2-L-amino-6-oxoheptanedioate <=> N-Succinyl-LL-2,6-diaminoheptanedioate. N-Succinyl-LL-2,6-diaminoheptanedioate + 2-Oxoglutarate <=> N-Succinyl-2-L-amino-6-oxoheptanedioate + L-Glutamate (R04475, EC 2.6.1.17). Catalysed by acetylornithine/N-succinyldiaminopimelate aminotransferase: argD.
  Phenylacetic acid <=> Phenylacetyl-CoA. ATP + Phenylacetic acid + CoA <=> AMP + Diphosphate + Phenylacetyl-CoA (R02539, EC 6.2.1.30). Catalysed by phenylacetate-CoA ligase: paaK-1 (GSU1729), paaK-2 (GSU1737), paaK-3 (GSU2051).
  L-Formylkynurenine <=> L-Kynurenine. L-Formylkynurenine + H2O <=> Formate + L-Kynurenine (R01959, EC 3.5.1.9). Catalysed by arylformamidase: GSU3349.
  (Z)-But-2-ene-1,2,3-tricarboxylate <=> (2S,3R)-3-Hydroxybutane-1,2,3-tricarboxylate. (2S,3R)-3-Hydroxybutane-1,2,3-tricarboxylate <=> (Z)-But-2-ene-1,2,3-tricarboxylate + H2O (R04425, EC 4.2.1.99). Catalysed by aconitate hydratase 2 / 2-methylisocitrate dehydratase: acnB; aconitate hydratase A / 2-methylisocitrate dehydratase: acnA, GSU2445.
  L-Leucine <=> 4-Methyl-2-oxopentanoate. L-Leucine + 2-Oxoglutarate <=> 4-Methyl-2-oxopentanoate + L-Glutamate (R01090, EC 2.6.1.42). Catalysed by branched-chain amino acid aminotransferase: ilvE.
  4-Methyl-2-oxopentanoate + Thiamin diphosphate <=> 3-Methyl-1-hydroxybutyl-ThPP + CO2 (R07601, EC 1.2.4.4). Catalysed by 2-oxoisovalerate dehydrogenase E1 component: GSU3019.
  3-Methyl-1-hydroxybutyl-ThPP + Enzyme N6-(lipoyl)lysine <=> [Dihydrolipoyllysine-residue (2-methylpropanoyl)transferase] S-(3-methylbutanoyl)dihydrolipoyllysine + Thiamin diphosphate (R07602, EC 1.2.4.4). Catalysed by 2-oxoisovalerate dehydrogenase E1 component: GSU3019.
  Oxaloacetate <=> L-Aspartate. L-Aspartate + 2-Oxoglutarate <=> Oxaloacetate + L-Glutamate (R00355, EC 2.6.1.1). Catalysed by aspartate aminotransferase: GSU1242; aspartate aminotransferase: GSU1061.
  Coenzyme M 7-mercaptoheptanoylthreonine-phosphate heterodisulfide <=> Coenzyme B + Coenzyme M. Coenzyme B + Coenzyme M + 2 Oxidized ferredoxin <=> Coenzyme M 7-mercaptoheptanoylthreonine-phosphate heterodisulfide + 2 Reduced ferredoxin + 2 H+ (R11931, EC 1.8.7.3). Catalysed by heterodisulfide reductase subunit A2: hdrA (GSU0090); heterodisulfide reductase subunit B2: hdrB (GSU0091); heterodisulfide reductase subunit C2: hdrC (GSU0092).
  Coenzyme M 7-mercaptoheptanoylthreonine-phosphate heterodisulfide <=> Coenzyme B + Coenzyme M. Coenzyme B + Coenzyme M + 2 Coenzyme F420 + 2 Reduced ferredoxin + 2 H+ <=> Coenzyme M 7-mercaptoheptanoylthreonine-phosphate heterodisulfide + 2 Reduced coenzyme F420 + 2 Oxidized ferredoxin (R11928, EC 1.8.98.4). Catalysed by heterodisulfide reductase subunit A2: hdrA; heterodisulfide reductase subunit B2: hdrB; heterodisulfide reductase subunit C2: hdrC.
  Coenzyme M 7-mercaptoheptanoylthreonine-phosphate heterodisulfide <=> Coenzyme B + Coenzyme M. Coenzyme B + Coenzyme M + 2 Reduced ferredoxin + 2 H+ <=> Coenzyme M 7-mercaptoheptanoylthreonine-phosphate heterodisulfide + 2 Oxidized ferredoxin + 2 Hydrogen (R11943, EC 1.8.98.5). Catalysed by heterodisulfide reductase subunit A2: hdrA; heterodisulfide reductase subunit B2: hdrB; heterodisulfide reductase subunit C2: hdrC; F420-non-reducing hydrogenase large subunit: mvhL (GSU2419); F420-non-reducing hydrogenase iron-sulfur subunit: hdrG (GSU0089); F420-non-reducing hydrogenase small subunit: mvhS (GSU2418).
  Coenzyme M 7-mercaptoheptanoylthreonine-phosphate heterodisulfide <=> Coenzyme B + Coenzyme M. Coenzyme B + Coenzyme M + 2 Reduced ferredoxin + 2 CO2 + 2 H+ <=> Coenzyme M 7-mercaptoheptanoylthreonine-phosphate heterodisulfide + 2 Oxidized ferredoxin + 2 Formate (R11944, EC 1.8.98.6). Catalysed by formate dehydrogenase (coenzyme F420) beta subunit: hdrD (GSU0088); heterodisulfide reductase subunit A2: hdrA; heterodisulfide reductase subunit B2: hdrB; heterodisulfide reductase subunit C2: hdrC; F420-non-reducing hydrogenase iron-sulfur subunit: hdrG.
  Anthraniloyl-CoA <=> 2-Methylquinolin-4-ol. Anthraniloyl-CoA + 2 Malonyl-CoA <=> 2-Methylquinolin-4-ol + 3 CO2 + 3 CoA (R12049, EC 2.3.1.-). Catalysed by acyl carrier protein: acpP-1 (GSU0242), acpP-2 (GSU1604).
  Indoleglycerol phosphate <=> Indole. Indoleglycerol phosphate <=> Indole + D-Glyceraldehyde 3-phosphate (R02340, EC 4.2.1.20). Catalysed by tryptophan synthase alpha chain: trpA; tryptophan synthase beta chain: trpB1; tryptophan synthase beta chain: trpB2.
  Nitrogen <=> Ammonia. 16 ATP + Nitrogen + 8 Reduced ferredoxin + 8 H+ + 16 H2O <=> 16 Orthophosphate + 16 ADP + 8 Oxidized ferredoxin + 2 Ammonia + Hydrogen (R05185, EC 1.18.6.1). Catalysed by nitrogenase molybdenum-iron protein alpha chain: nifD (GSU2820); nitrogenase iron protein NifH: nifH (GSU2821); nitrogenase molybdenum-iron protein beta chain: nifK (GSU2819).
  D-Glucose 1-phosphate <=> UDP-glucose. UTP + D-Glucose 1-phosphate <=> Diphosphate + UDP-glucose (R00289, EC 2.7.7.9). Catalysed by UTP--glucose-1-phosphate uridylyltransferase: galU (GSU0859).
  O-Phospho-4-hydroxy-L-threonine <=> 2-Amino-3-oxo-4-phosphonooxybutyrate. O-Phospho-4-hydroxy-L-threonine + NAD+ <=> 2-Amino-3-oxo-4-phosphonooxybutyrate + NADH + H+ (R05681, EC 1.1.1.262). Catalysed by 4-hydroxythreonine-4-phosphate dehydrogenase: pdxA (GSU0115).
  2-Amino-3-oxo-4-phosphonooxybutyrate <=> 3-Amino-2-oxopropyl phosphate. 2-Amino-3-oxo-4-phosphonooxybutyrate <=> 3-Amino-2-oxopropyl phosphate + CO2 (R07406, EC 1.1.1.262). Catalysed by 4-hydroxythreonine-4-phosphate dehydrogenase: pdxA.
  3-Amino-2-oxopropyl phosphate <=> Pyridoxine phosphate. 3-Amino-2-oxopropyl phosphate + 1-Deoxy-D-xylulose 5-phosphate <=> Pyridoxine phosphate + Orthophosphate + 2 H2O (R05838, EC 2.6.99.2). Catalysed by pyridoxine 5-phosphate synthase: pdxJ (GSU1804).
  D-Glyceraldehyde 3-phosphate <=> 3-Phospho-D-glycerate. D-Glyceraldehyde 3-phosphate + NADP+ + H2O <=> 3-Phospho-D-glycerate + NADPH + H+ (R01058, EC 1.2.1.9). Catalysed by glyceraldehyde-3-phosphate dehydrogenase (NADP+): GSU0818.
  Thiamin monophosphate <=> Thiamine. Thiamin monophosphate + H2O <=> Thiamine + Orthophosphate (R02135, EC 3.1.3.100). Catalysed by ribosome biogenesis GTPase / thiamine phosphate phosphatase: rsgA (GSU2530).
  Undecaprenyl phosphate alpha-L-Ara4FN <=> Undecaprenyl phosphate alpha-L-Ara4N. Undecaprenyl phosphate alpha-L-Ara4FN + H2O <=> Undecaprenyl phosphate alpha-L-Ara4N + Formate (R07662, EC 3.5.1.-). Catalysed by undecaprenyl phosphate-alpha-L-ara4FN deformylase: arnD (GSU2557).
  L-Threonine <=> 2-Oxobutanoate. L-Threonine <=> 2-Oxobutanoate + Ammonia (R00996, EC 4.3.1.19). Catalysed by threonine dehydratase: tdcB (GSU0486).
  S-Adenosyl-L-homocysteine <=> S-Ribosyl-L-homocysteine. S-Adenosyl-L-homocysteine + H2O <=> S-Ribosyl-L-homocysteine + Adenine (R00194, EC 3.2.2.9). Catalysed by adenosylhomocysteine nucleosidase: GSU1897.
  7,8-Dihydroneopterin 3'-triphosphate <=> 6-Pyruvoyltetrahydropterin. 7,8-Dihydroneopterin 3'-triphosphate <=> 6-Pyruvoyltetrahydropterin + Triphosphate (R04286, EC 4.2.3.12). Catalysed by 6-pyruvoyltetrahydropterin/6-carboxytetrahydropterin synthase: queD.
  Ammonia <=> L-Glutamine. ATP + L-Glutamate + Ammonia <=> ADP + Orthophosphate + L-Glutamine (R00253, EC 6.3.1.2). Catalysed by glutamine synthetase: glnA (GSU1835).
  (2R)-3-Sulfolactate <=> 3-Sulfopyruvate. (2R)-3-Sulfolactate + NAD+ <=> 3-Sulfopyruvate + NADH + H+ (R07136, EC 1.1.1.37). Catalysed by malate dehydrogenase: mdh.
  D-Glyceraldehyde <=> D-Glycerate. D-Glyceraldehyde + H2O + Oxidized ferredoxin <=> D-Glycerate + H+ + Reduced ferredoxin (R08571, EC 1.2.7.5). Catalysed by aldehyde:ferredoxin oxidoreductase: GSU0910, GSU2191.
  O-Phospho-L-homoserine <=> L-Threonine. O-Phospho-L-homoserine + H2O <=> L-Threonine + Orthophosphate (R01466, EC 4.2.3.1). Catalysed by threonine synthase: thrC (GSU1695).
  L-Serine <=> Pyruvate. L-Serine <=> Pyruvate + Ammonia (R00220, EC 4.3.1.19). Catalysed by threonine dehydratase: tdcB.
  8-Amino-7-(carboxyamino)nonanoate <=> Dethiobiotin. 8-Amino-7-(carboxyamino)nonanoate + ATP <=> Dethiobiotin + ADP + Orthophosphate (R12934, EC 6.3.3.3). Catalysed by dethiobiotin synthetase: bioD.
  1D-myo-Inositol 3-phosphate <=> myo-Inositol. 1D-myo-Inositol 3-phosphate + H2O <=> myo-Inositol + Orthophosphate (R01187, EC 3.1.3.25). Catalysed by myo-inositol-1(or 4)-monophosphatase: hisN (GSU0942).

The pathway described above: Metabolic pathways - Geobacter sulfurreducens PCA
KEGG pathway gsu01100
